Organism: Saccharomyces cerevisiae S288C
Source: YMDB

## Proteins
Probable 1-acyl-sn-glycerol-3-phosphate acyltransferase (SLC1, YDL052C, P33333); Glycerol-3-phosphate O-acyltransferase 1 (GPT1, YBL011W, P32784); Glycerol-3-phosphate O-acyltransferase 2 (GPT2, YKR067W, P36148); Lysophospholipid acyltransferase (ALE1, YOR175C, Q08548); CDP-diacylglycerol--glycerol-3-phosphate 3-phosphatidyltransferase (PGS1, YCL004W, P25578); Phosphatidate cytidylyltransferase (CDS1, YBR029C, P38221); Cardiolipin synthase (CRD1, YDL142C, Q07560); Lipase 5 (TGL5, YOR081C, Q12043); Lipase 4 (TGL4, YKR089C, P36165); Phosphatidylglycerophosphatase GEP4, mitochondrial (GEP4, YHR100C, P38812); Taz1p (N1NWI7); Cld1p (N1P9W4); Mitochondrial distribution and morphology protein 35 (MDM35, YKL053C-A, O60200); Mitochondrial distribution and morphology protein 10 (MDM10, YAL010C, P18409); Maintenance of mitochondrial morphology protein 1 (MMM1, YLL006W, P41800); Mitochondrial distribution and morphology protein 34 (MDM34, YGL219C, P53083); Phosphatidate cytidylyltransferase, mitochondrial (TAM41, YGR046W, P53230); Protein UPS1, mitochondrial (UPS1, YLR193C, Q05776); Lysophosphatidic acid:oleoyl-CoA acyltransferase 1 (LOA1, YPR139C, Q06508); Mitochondrial distribution and morphology protein 12 (MDM12, YOL009C, Q92328)

## Metabolites
Coenzyme A; Glycerol 3-phosphate; Pyrophosphate; LPA(16:0/0:0); Cytidine triphosphate; Palmityl-CoA; Dihydroxyacetone phosphate; Cytidine monophosphate; NADPH; NADP; hexadec-2-enoyl-CoA; palmitoyl-CoA; hydron; water; phosphate; PA(16:0/16:1(9Z)); CL(14:1(9Z)/15:0/15:1(9Z)/20:1(11Z)); 1-MLCL(0:0/14:1(9Z)/15:0/15:1(9Z)); 2-MLCL(14:1(9Z)/15:0/15:1(9Z)/0:0); CDP-DG(14:1(9Z)/15:0); CDP-DG(15:1(9Z)/20:1(11Z)); PA(14:1(9Z)/15:0); PGP(16:0/16:0); PG(16:0/16:0); Glycerone phosphate

## Reactions of these enzymes among the pathway's metabolites
1. PA(14:1(9Z)/15:0) + Hydrogen Ion + Cytidine triphosphate => Pyrophosphate + CDP-DG(14:1(9Z)/15:0); enzyme: Phosphatidate cytidylyltransferase (CDS1), Phosphatidate cytidylyltransferase, mitochondrial (TAM41)
2. CDP-DG(14:1(9Z)/15:0) + Glycerol 3-phosphate => PGP(16:0/16:0) + Hydrogen Ion + Cytidine monophosphate; enzyme: CDP-diacylglycerol--glycerol-3-phosphate 3-phosphatidyltransferase (PGS1)
3. PGP(16:0/16:0) + water => phosphate + PG(16:0/16:0); enzyme: Phosphatidylglycerophosphatase GEP4, mitochondrial (GEP4)
4. PG(16:0/16:0) + CDP-DG(15:1(9Z)/20:1(11Z)) => Cytidine monophosphate + Hydrogen Ion + CL(14:1(9Z)/15:0/15:1(9Z)/20:1(11Z)); enzyme: Cardiolipin synthase (CRD1)
5. CL(14:1(9Z)/15:0/15:1(9Z)/20:1(11Z)) => 1-MLCL(0:0/14:1(9Z)/15:0/15:1(9Z)); enzyme: Cld1p (N1P9W4)
6. 2-MLCL(14:1(9Z)/15:0/15:1(9Z)/0:0) => CL(14:1(9Z)/15:0/15:1(9Z)/20:1(11Z)); enzyme: Taz1p (N1NWI7)

Pathway: Cardiolipin Biosynthesis CL(14:1(9Z)/15:0/15:1(9Z)/20:1(11Z)) (PW010754)